Ubiquinone and other terpenoid-quinone biosynthesis in an organism or community that the file does not name
Subsystem of AAA278I18_SEED_model (celawson87/reverseEcology), a genome-scale metabolic model of an organism or community that the file does not name. It holds 6 reactions and 7 genes.
The model file names no subsystems; reactions are grouped by the subsystem or pathway that their identifiers have in BiGG, VMH, KEGG or MetaCyc, so a group may be only a fragment of its pathway.

- Chorismate ⇌ Isochorismate in the cytosol_0. Chorismate hydroxymutase (EC 5.4.99.6), encoded by kb|g.261710.CDS.712 or kb|g.261710.CDS.711.
- Isochorismate + H+ + 2-Oxoglutarate → 2-Succinyl-5-enolpyruvyl-6-hydroxy-3-cyclohexene-1-carboxylate + CO2 in the cytosol_0. 2-succinyl-5-enolpyruvyl-6-hydroxy-3-cyclohexene-1-carboxylate (EC 2.2.1.9), encoded by kb|g.261710.CDS.710.
- S-Adenosyl-L-methionine + Demethylphylloquinone → H+ + S-Adenosyl-homocysteine + Vitamin K1 in the cytosol_0. rxn04674 (EC 2.1.1.-), encoded by kb|g.261710.CDS.713.
- H+ + Succinylbenzoyl-CoA → H2O + 1,4-Dihydroxy-2-naphthoyl-CoA in the cytosol_0. rxn05024 (EC 4.1.3.36), encoded by kb|g.261710.CDS.708.
- S-Adenosyl-L-methionine + 2-Octaprenyl-6-methoxy-1,4-benzoquinone → H+ + 2-Octaprenyl-3-methyl-6-methoxy-1,4-benzoquinone + S-Adenosyl-homocysteine in the cytosol_0. rxn03397_c0 (EC 2.1.1.-), encoded by kb|g.261710.CDS.713.
- SHCHC → Succinylbenzoate + H2O in the cytosol_0. O-succinylbenzoate-CoA synthase (EC 4.2.1.-), encoded by kb|g.261710.CDS.709 or kb|g.261710.CDS.446.